One subsystem of model_iCHO2291 (LewisLabUCSD/iCHO3K), a genome-scale metabolic model of an organism or community that the file does not name: 105 reactions and 6 genes.

1. carnitine O-palmitoyltransferase, EC 2.3.1.21
   adrenyl CoA; 7Z,10Z,13Z,16Z-docosatetraenoyl CoA + L-Carnitine <=> CoA + Adrenyl carnitine; 7Z,10Z,13Z,16Z-docosatetraenoyl carnitin  (cytosol)
   Genes: (100767138) or (100770034) or (100762166)

2. carnitine transferase, EC 2.3.1.21
   CoA + Adrenyl carnitine; 7Z,10Z,13Z,16Z-docosatetraenoyl carnitin => L-Carnitine + adrenyl CoA; 7Z,10Z,13Z,16Z-docosatetraenoyl CoA  (mitochondrion)
   Genes: 100766757

3. carnitine transferase, EC 2.3.1.21
   L-Carnitine + arachidyl coenzyme A <=> CoA + arachidyl carnitine; (5Z,8Z,11Z,14Z)-5,8,11,14-Eicosatetraenoyl carnitine  (cytosol)
   Genes: (100767138) or (100770034) or (100762166)

4. carnitine transferase, EC 2.3.1.21
   CoA + arachidyl carnitine; (5Z,8Z,11Z,14Z)-5,8,11,14-Eicosatetraenoyl carnitine => L-Carnitine + arachidyl coenzyme A  (mitochondrion)
   Genes: 100766757

5. production of sebacoylcarnitine, EC 2.3.1.21
   L-Carnitine + sebacoylcoa <=> CoA + sebacoyl carnitine; decanedioyl carnitin  (cytosol)
   Genes: 100767138 or 100762166 or 100770034

6. production of 3-OHdecanoylcarnitinec, EC 2.3.1.21
   L-Carnitine + (S)-3-hydroxydecanoyl-CoA(4-) <=> CoA + 3-hydroxydecanoylcarnitine  (cytosol)
   Genes: 100767138 or 100762166 or 100770034

7. production of 3-OHdodecanoylcarnitinec, EC 2.3.1.21
   L-Carnitine + (S)-3-Hydroxydodecanoyl-CoA(4-) <=> CoA + 3-hydroxydodecanoylcarnitine  (cytosol)
   Genes: 100767138 or 100762166 or 100770034

8. production of 3-hydroxytetradecanoylcarnitine, EC 2.3.1.21
   L-Carnitine + (S)-3-Hydroxytetradecanoyl-CoA(4-) <=> CoA + 3-hydroxy-tetradecanoyl carnitine  (cytosol)
   Genes: 100767138 or 100762166 or 100770034

9. production of Palmitoylcarnitine, EC 2.3.1.21
   L-Carnitine + Palmitoyl-CoA (n-C16:0CoA) <=> CoA + L-palmitoylcarnitine  (cytosol)
   Genes: (100770034) or (100762166) or (100767138)

10. C160 transport into the mitochondria, EC 2.3.1.21
   CoA + L-palmitoylcarnitine => L-Carnitine + Palmitoyl-CoA (n-C16:0CoA)  (mitochondrion)
   Genes: 100766757

11. Palmitoyl-CoA:L-carnitine O-palmitoyltransferase Fatty acid metabolism EC:2.3.1.21
   L-Carnitine + Hexadecenoyl-CoA (n-C16:1CoA) (n-7) <=> CoA + Hexadecenoyl carnitine  (cytosol)
   Genes: (100770034) or (100762166) or (100767138)

12. carnitine O-palmitoyltransferase, EC 2.3.1.21
   L-Carnitine + (E)-hexadec-2-enoyl-CoA(4-) <=> CoA + trans-Hexadec-2-enoyl carnitine  (cytosol)
   Genes: (100770034) or (100762166) or (100767138)

13. transport of Hexadecenoyl-CoA into mitochondrial matrix, EC 2.3.1.21
   CoA + Hexadecenoyl carnitine => L-Carnitine + Hexadecenoyl-CoA (n-C16:1CoA) (n-7)  (mitochondrion)
   Genes: 100766757

14. C161 transport into the mitochondria, EC 2.3.1.21
   CoA + trans-Hexadec-2-enoyl carnitine => L-Carnitine + (E)-hexadec-2-enoyl-CoA(4-)  (mitochondrion)
   Genes: 100766757

15. production of stearoylcarnitine, EC 2.3.1.21
   L-Carnitine + Stearoyl-CoA (n-C18:0CoA) <=> CoA + Stearoylcarnitine; Octadecanoylcarnitine  (cytosol)
   Genes: (100767138) or (100762166) or (100770034)

16. carnitine O-stearoyl transferase, EC 2.3.1.21
   CoA + Stearoylcarnitine; Octadecanoylcarnitine => L-Carnitine + Stearoyl-CoA (n-C18:0CoA)  (mitochondrion)
   Genes: 100766757

17. transport of Octadecenoyl-CoA into mitochondrial matrix, EC 2.3.1.21
   L-Carnitine + 9-octadecenoyl-CoA; cis-9-Octadecenoyl-CoA <=> CoA + octadecenoyl carnitine (hypothetical, position of double bond unknown)  (cytosol)
   Genes: (100767138) or (100770034) or (100762166)

18. transport of Octadecenoyl-CoA into mitochondrial matrix, EC 2.3.1.21
   CoA + octadecenoyl carnitine (hypothetical, position of double bond unknown) => L-Carnitine + 9-octadecenoyl-CoA; cis-9-Octadecenoyl-CoA  (mitochondrion)
   Genes: 100766757

19. transport of Octadecenoyl-CoA into mitochondrial matrix, EC 2.3.1.21
   L-Carnitine + od2ecoa <=> CoA + od2ecrn  (cytosol)
   Genes: (100767138) or (100770034) or (100762166)

20. transport of Octadecenoyl-CoA into mitochondrial matrix, EC 2.3.1.21
   CoA + od2ecrn => L-Carnitine + od2ecoa  (mitochondrion)
   Genes: 100766757

21. carnitine C20:4 transferase, EC 2.3.1.21
   L-Carnitine + Arachidonoyl-CoA(4-); all-cis-5,8,11,14-eicosatetraenoyl-CoA <=> CoA + C20:4 carnitine  (cytosol)
   Genes: (100767138) or (100770034) or (100762166)

22. arachidonic acid transport into the mitochondria, EC 2.3.1.21
   CoA + C20:4 carnitine => L-Carnitine + Arachidonoyl-CoA(4-); all-cis-5,8,11,14-eicosatetraenoyl-CoA  (mitochondrion)
   Genes: 100766757

23. carnitine C22:6 transferase, EC 2.3.1.21
   L-Carnitine + crvncoa <=> CoA + crvncrn  (cytosol)
   Genes: (100762166) or (100770034) or (100767138)

24. C226 transport into the mitochondria, EC 2.3.1.21
   CoA + crvncrn => L-Carnitine + crvncoa  (mitochondrion)
   Genes: 100766757

25. production of propionylcarnitine, EC 2.3.1.21
   L-Carnitine + Propanoyl-CoA <=> CoA + propionyl-carnitine  (cytosol)
   Genes: 100767138 or 100762166 or 100770034

26. production of butyrylcarnitine, EC 2.3.1.21
   L-Carnitine + Butanoyl-CoA <=> CoA + butyryl carnitine  (cytosol)
   Genes: 100767138 or 100762166 or 100770034

27. transport of butyryl carnitine in the mitochondrial matrix for final hydrolysis, EC 2.3.1.21
   CoA + butyryl carnitine => Butanoyl-CoA + L-Carnitine  (mitochondrion)
   Genes: 100766757

28. production of 3-hydroxybytyryl carnitinec, EC 2.3.1.21
   L-Carnitine + (R)-3-hydroxybutanoyl-CoA(4-) <=> CoA + 3-hydroxy butyryl carnitine  (cytosol)
   Genes: 100767138 or 100762166 or 100770034

29. production of isovalerylcarnitine, EC 2.3.1.21
   L-Carnitine + Isovaleryl-CoA <=> CoA + isovaleryl carnitine  (cytosol)
   Genes: 100767138 or 100762166 or 100770034

30. production of tiglylcarnitine, EC 2.3.1.21
   2-methylcrotonoyl-CoA(4-) + L-Carnitine <=> CoA + tiglyl carnitine; (E)-2-methylbut-2-enoyl carnitin  (cytosol)
   Genes: 100767138 or 100762166 or 100770034

31. production of adipoylcarnitine, EC 2.3.1.21
   Adipoyl-CoA; 5-Carboxypentanoyl-CoA + L-Carnitine <=> CoA + adipoyl carnitine; 5-Carboxypentanoyl carnitine  (cytosol)
   Genes: 100767138 or 100762166 or 100770034

32. production of octanoylcarnitine, EC 2.3.1.21
   L-Carnitine + Octanoyl-CoA (n-C8:0CoA) <=> CoA + octanoyl carnitine  (cytosol)
   Genes: 100767138 or 100762166 or 100770034

33. C8:1 (from C18:3) transport into the mitochondria, EC 2.3.1.21
   CoA + C8:1fatty acyl-carnitine, derived from C18:3 => L-Carnitine + C8:1 fatty acyl-coa, derived from C18:3  (mitochondrion)
   Genes: 100766757

34. production of suberylcarnitine, EC 2.3.1.21
   L-Carnitine + Suberyl-CoA; octadioyl-CoA <=> CoA + suberyl carnitine; octanedioyl carnitine  (cytosol)
   Genes: 100767138 or 100762166 or 100770034

35. carnitine O-palmitoyltransferase, EC 2.3.1.21
   L-Carnitine + clupanodonyl CoA; all-cis-7,10,13,16,19-docosapentaenoyl-CoA <=> CoA + clupanodonyl carnitine  (cytosol)
   Genes: (100767138) or (100770034) or (100762166)

36. carnitine transferase, EC 2.3.1.21
   CoA + clupanodonyl carnitine => L-Carnitine + clupanodonyl CoA; all-cis-7,10,13,16,19-docosapentaenoyl-CoA  (mitochondrion)
   Genes: 100766757

37. carnitine O-aceyltransferase, mitochondrial, EC 2.3.1.7
   CoA + propionyl-carnitine => Propanoyl-CoA + L-Carnitine  (mitochondrion)
   Genes: 100762198

38. carnitine O-acetyltransferase, endolasmic reticulum, EC 2.3.1.7
   Acetyl-CoA + L-Carnitine <=> CoA + O-acetylcarnitine  (endoplasmic reticulum)
   Genes: 100762198

39. carnitine O-aceyltransferase, mitochondrial, EC 2.3.1.7
   CoA + O-acetylcarnitine => Acetyl-CoA + L-Carnitine  (mitochondrion)
   Genes: 100762198

40. carnitine O-acetyltransferase, EC 2.3.1.7
   Acetyl-CoA + L-Carnitine <=> CoA + O-acetylcarnitine  (cytosol)
   Genes: 100762198

41. carnitine O-palmitoyltransferase, EC 2.3.1.21
   L-Carnitine + docosa-4,7,10,13,16-pentaenoyl coenzyme A <=> CoA + docosa-4,7,10,13,16-pentaenoyl carnitine  (cytosol)
   Genes: (100767138) or (100770034) or (100762166)

42. carnitine transferase, EC 2.3.1.21
   CoA + docosa-4,7,10,13,16-pentaenoyl carnitine => L-Carnitine + docosa-4,7,10,13,16-pentaenoyl coenzyme A  (mitochondrion)
   Genes: 100766757

43. carnitine O-palmitoyltransferase, EC 2.3.1.21
   L-Carnitine + dihomo-gamma-linolenyl coenzyme A <=> CoA + dihomo-gamma-linolenyl carnitine; cis,cis,cis-8,11,14-Eicosatrienoyl carnitine  (cytosol)
   Genes: (100767138) or (100770034) or (100762166)

44. carnitine transferase, EC 2.3.1.21
   CoA + dihomo-gamma-linolenyl carnitine; cis,cis,cis-8,11,14-Eicosatrienoyl carnitine => L-Carnitine + dihomo-gamma-linolenyl coenzyme A  (mitochondrion)
   Genes: 100766757

45. carnitine fatty-acyl transferase, EC 2.3.1.21
   L-Carnitine + 2,6 dimethylheptanoyl-CoA <=> CoA + 2,6 dimethylheptanoyl carnitine  (cytosol)

46. 2,6 dimethylheptanoly CoA carnitine transferase
   CoA + 2,6 dimethylheptanoyl carnitine => L-Carnitine + 2,6 dimethylheptanoyl-CoA  (mitochondrion)

47. DMNONCOACRNCPT1
   L-Carnitine + 4,8 dimethylnonanoyl-CoA <=> CoA + 4,8-dimethylnonanoyl carnitine  (cytosol)

48. DMNONCRNCPT2
   CoA + 4,8-dimethylnonanoyl carnitine => L-Carnitine + 4,8 dimethylnonanoyl-CoA  (mitochondrion)

49. carnitine O-palmitoyltransferase, EC 2.3.1.21
   L-Carnitine + Eicosatetranoyl-coA; (8Z,11Z,14Z,17Z)-eicosatetraenoyl-CoA <=> CoA + Eicosatetranoyl carnitine  (cytosol)
   Genes: (100767138) or (100770034) or (100762166)

50. carnitine transferase, EC 2.3.1.21
   CoA + Eicosatetranoyl carnitine => L-Carnitine + Eicosatetranoyl-coA; (8Z,11Z,14Z,17Z)-eicosatetraenoyl-CoA  (mitochondrion)
   Genes: 100766757

51. carnitine O-palmitoyltransferase, EC 2.3.1.21
   L-Carnitine + trans-2-octadecenoyl-CoA(4-) <=> CoA + Elaidic carnitine; (E)-octadec-9-enoyl carnitin  (cytosol)
   Genes: (100770034) or (100762166) or (100767138)

52. carnitine transferase, EC 2.3.1.21
   CoA + Elaidic carnitine; (E)-octadec-9-enoyl carnitin => L-Carnitine + trans-2-octadecenoyl-CoA(4-)  (mitochondrion)
   Genes: 100766757

53. carnitine O-palmitoyltransferase, EC 2.3.1.21
   L-Carnitine + Hexacosanoyl-CoA (n-C26:0CoA) <=> CoA + hexacosanoyl carnitine  (cytosol)
   Genes: (100767138) or (100770034) or (100762166)

54. carnitine transferase, EC 2.3.1.21
   CoA + hexacosanoyl carnitine => L-Carnitine + Hexacosanoyl-CoA (n-C26:0CoA)  (mitochondrion)
   Genes: 100766757

55. carnitine fatty-acyl transferase, EC 2.3.1.21
   L-Carnitine + heptadecanoyl coa <=> CoA + heptadecanoyl carnitine  (cytosol)
   Genes: (100767138) or (100770034) or (100762166)

56. heptadecanoate transport into the mitochondria, EC 2.3.1.21
   CoA + heptadecanoyl carnitine => L-Carnitine + heptadecanoyl coa  (mitochondrion)
   Genes: 100766757

57. carnitine O-palmitoyltransferase, EC 2.3.1.21
   L-Carnitine + tetracosanoyl-CoA(4-) <=> CoA + lignoceryl carnitine, Tetracosanoyl carnitin 24:0  (cytosol)
   Genes: (100767138) or (100770034) or (100762166)

58. transport into the mitochondria (carnitine), EC 2.3.1.21
   CoA + lignoceryl carnitine, Tetracosanoyl carnitin 24:0 => L-Carnitine + tetracosanoyl-CoA(4-)  (mitochondrion)
   Genes: 100766757

59. carnitine O-palmitoyltransferase, EC 2.3.1.21
   L-Carnitine + linoelaidyl coenzyme A; trans-9,trans-12-Linoleic CoA <=> CoA + Linoelaidyl carnitine; trans, trans-9,12-octadecadienoyl carnitin  (cytosol)
   Genes: (100770034) or (100762166) or (100767138)

60. carnitine transferase, EC 2.3.1.21
   CoA + Linoelaidyl carnitine; trans, trans-9,12-octadecadienoyl carnitin => L-Carnitine + linoelaidyl coenzyme A; trans-9,trans-12-Linoleic CoA  (mitochondrion)
   Genes: 100766757

61. Palmitoyl-CoA:L-carnitine O-palmitoyltransferase Fatty acid metabolism EC:2.3.1.21
   L-Carnitine + linoleic coenzyme A; 9-cis,12-cis-Linoleic CoA <=> CoA + Linoleyl carnitine; (9Z,12Z)-9,12-Octadecadienoyl carnitin  (cytosol)
   Genes: (100767138) or (100770034) or (100762166)

62. carnitine transferase, EC 2.3.1.21
   CoA + Linoleyl carnitine; (9Z,12Z)-9,12-Octadecadienoyl carnitin => L-Carnitine + linoleic coenzyme A; 9-cis,12-cis-Linoleic CoA  (mitochondrion)
   Genes: 100766757

63. carnitine O-palmitoyltransferase, EC 2.3.1.21
   L-Carnitine + Alpha-Linolenoyl-CoA; (9Z,12Z,15Z)-9,12,15-Octadecatrienoyl CoA <=> CoA + alpha-linolenyl carnitine; all-cis-9,12,15-octadecatrienoyl carnitin  (cytosol)
   Genes: (100767138) or (100770034) or (100762166)

64. carnitine transferase, EC 2.3.1.21
   CoA + alpha-linolenyl carnitine; all-cis-9,12,15-octadecatrienoyl carnitin => L-Carnitine + Alpha-Linolenoyl-CoA; (9Z,12Z,15Z)-9,12,15-Octadecatrienoyl CoA  (mitochondrion)
   Genes: 100766757

65. carnitine O-palmitoyltransferase, EC 2.3.1.21
   L-Carnitine + Gamma-linolenoyl-CoA(4-); (6Z,9Z,12Z)-Octadecatrienoyl CoA <=> CoA + gamma-linolenyl carnitine; all-cis-6,9,12-octadecatrienoyl carnitin  (cytosol)
   Genes: (100767138) or (100770034) or (100762166)

66. carnitine transferase, EC 2.3.1.21
   CoA + gamma-linolenyl carnitine; all-cis-6,9,12-octadecatrienoyl carnitin => L-Carnitine + Gamma-linolenoyl-CoA(4-); (6Z,9Z,12Z)-Octadecatrienoyl CoA  (mitochondrion)
   Genes: 100766757

67. carnitine O-palmitoyltransferase, EC 2.3.1.21
   L-Carnitine + nervonyl CoA; (Z)-Tetracos-15-enoyl CoA <=> CoA + Nervonyl carnitine; cis-15-Tetracosenoyl carnitin 24:1 cis,  (cytosol)
   Genes: (100767138) or (100770034) or (100762166)

68. carnitine transferase, EC 2.3.1.21
   CoA + Nervonyl carnitine; cis-15-Tetracosenoyl carnitin 24:1 cis, => L-Carnitine + nervonyl CoA; (Z)-Tetracos-15-enoyl CoA  (mitochondrion)
   Genes: 100766757

69. transport of 11-octadecenoyl carnitine into the mitochondrial matrix, EC 2.3.1.21
   L-Carnitine + 11-octadecenoylcoa <=> CoA + 11-octadecenoyl carnitine  (cytosol)
   Genes: (100767138) or (100770034) or (100762166)

70. transport of 11-octadecenoyl carnitine into the mitochondrial matrix, EC 2.3.1.21
   CoA + 11-octadecenoyl carnitine => L-Carnitine + 11-octadecenoylcoa  (mitochondrion)
   Genes: 100766757

71. carnitine fatty-acyl transferase, EC 2.3.1.21
   L-Carnitine + pentadecanoyl Coenzyme A <=> CoA + pendtadenoyl carnitine  (cytosol)
   Genes: (100767138) or (100770034) or (100762166)

72. pentadecanoate transport into the mitochondria, EC 2.3.1.21
   CoA + pendtadenoyl carnitine => L-Carnitine + pentadecanoyl Coenzyme A  (mitochondrion)
   Genes: 100766757

73. Malonoyl-CoA:L-carnitine O-malonoyltransferase, EC 2.3.1.21
   L-Carnitine + Malonyl-CoA <=> CoA + Malonyl-Carnitin  (endoplasmic reticulum)
   Genes: (100762166) or (100766757)

74. Malonoyl-CoA:L-carnitine O-malonoyltransferase, EC 2.3.1.21
   Malonyl-CoA + L-Carnitine <=> CoA + Malonyl-Carnitin  (cytosol)
   Genes: (100762166) or (100766757)

75. Malonoyl-CoA:L-carnitine O-malonoyltransferase, EC 2.3.1.137
   CoA + Malonyl-Carnitin => Malonyl-CoA + L-Carnitine  (mitochondrion)
   Genes: (100762198) or (100766757)

76. Malonoyl-CoA:L-carnitine O-malonoyltransferase, EC 2.3.1.137
   CoA + Malonyl-Carnitin => L-Carnitine + Malonyl-CoA  (peroxisome)
   Genes: (100762198) or (100750995)

77. production of adipoyl carnitine, EC 2.3.1.137
   L-Carnitine + Adipoyl-CoA; 5-Carboxypentanoyl-CoA <=> CoA + adipoyl carnitine; 5-Carboxypentanoyl carnitine  (peroxisome)
   Genes: 100750995

78. Beta oxidation of fatty acid, EC 2.3.1.137
   L-Carnitine + C8:1 fatty acyl-coa, derived from C18:3 => CoA + C8:1fatty acyl-carnitine, derived from C18:3  (peroxisome)
   Genes: (100762198) or (100750995)

79. carnitine dimethyl nonanoyl transferase, revsible, peroxisomal, EC 2.3.1.7
   L-Carnitine + 4,8 dimethylnonanoyl-CoA <=> CoA + 4,8-dimethylnonanoyl carnitine  (peroxisome)
   Genes: (100750995) or (100762198)

80. carnitine O-aceyltransferase, peroxisomal, EC 2.3.1.7
   L-Carnitine + Propanoyl-CoA <=> CoA + propionyl-carnitine  (peroxisome)
   Genes: 100762198

81. carnitine O-acetyltransferase, reverse direction, peroxisomal, EC 2.3.1.7
   Acetyl-CoA + L-Carnitine <=> CoA + O-acetylcarnitine  (peroxisome)
   Genes: 100762198

82. Palmitoyl-CoA:L-carnitine O-palmitoyltransferase, EC 2.3.1.21
   L-Carnitine + Palmitoyl-CoA (n-C16:0CoA) <=> CoA + L-palmitoylcarnitine  (peroxisome)

83. linoleoyl-CoA:L-carnitine O-linoleoyltransferase, EC 2.3.1.21
   L-Carnitine + linoleic coenzyme A; 9-cis,12-cis-Linoleic CoA => CoA + Linoleyl carnitine; (9Z,12Z)-9,12-Octadecadienoyl carnitin  (peroxisome)

84. arachidonoyl-CoA:L-carnitine O-arachidonoyltransferase, EC 2.3.1.21
   L-Carnitine + Arachidonoyl-CoA(4-); all-cis-5,8,11,14-eicosatetraenoyl-CoA => CoA + C20:4 carnitine  (peroxisome)

85. Octanoyl-CoA:L-carnitine O-octanoyltransferase EC:2.3.1.137
   L-Carnitine + Octanoyl-CoA (n-C8:0CoA) => CoA + octanoyl carnitine  (peroxisome)

86. production of sebacoyl carnitine, EC 2.3.1.137
   L-Carnitine + sebacoylcoa <=> CoA + sebacoyl carnitine; decanedioyl carnitin  (peroxisome)
   Genes: 100750995

87. production of suberyl carnitine, EC 2.3.1.137
   L-Carnitine + Suberyl-CoA; octadioyl-CoA <=> CoA + suberyl carnitine; octanedioyl carnitine  (peroxisome)
   Genes: 100750995

88. production of succinyl carnitine, EC 2.3.1.137
   L-Carnitine + Succinyl-CoA <=> CoA + succinyl carnitine  (peroxisome)
   Genes: 100750995

89. Palmitoyl-CoA:L-carnitine O-palmitoyltransferase, EC 2.3.1.21
   L-Carnitine + Palmitoyl-CoA (n-C16:0CoA) <=> CoA + L-palmitoylcarnitine  (endoplasmic reticulum)

90. linoleoyl-CoA:L-carnitine O-linoleoyltransferase, EC 2.3.1.21
   L-Carnitine + linoleic coenzyme A; 9-cis,12-cis-Linoleic CoA <=> CoA + Linoleyl carnitine; (9Z,12Z)-9,12-Octadecadienoyl carnitin  (endoplasmic reticulum)

91. arachidonoyl-CoA:L-carnitine O-arachidonoyltransferase, EC 2.3.1.21
   L-Carnitine + Arachidonoyl-CoA(4-); all-cis-5,8,11,14-eicosatetraenoyl-CoA <=> CoA + C20:4 carnitine  (endoplasmic reticulum)

92. palmitoleoyl-CoA:L-carnitine O-palmitoleoyltransferase, EC 2.3.1.21
   L-Carnitine + Hexadecenoyl-CoA (n-C16:1CoA) (n-7) <=> CoA + Hexadecenoyl carnitine  (endoplasmic reticulum)

93. Octanoyl-CoA:L-carnitine O-octanoyltransferase, EC 2.3.1.137
   CoA + octanoyl carnitine => L-Carnitine + Octanoyl-CoA (n-C8:0CoA)  (mitochondrion)
   Genes: 100766757

94. carnitine O-palmitoyltransferase, EC 2.3.1.21
   L-Carnitine + stearidonoyl-CoA <=> CoA + stearidonyl carnitine  (cytosol)
   Genes: (100767138) or (100770034) or (100762166)

95. carnitine transferase, EC 2.3.1.21
   CoA + stearidonyl carnitine => L-Carnitine + stearidonoyl-CoA  (mitochondrion)
   Genes: 100766757

96. carnitine O-palmitoyltransferase, EC 2.3.1.21
   L-Carnitine + tetracosapentaenoyl coenzyme A, n-3 <=> CoA + tetracosapentaenoyl carnitine  (cytosol)
   Genes: (100767138) or (100770034) or (100762166)

97. carnitine transferase, EC 2.3.1.21
   CoA + tetracosapentaenoyl carnitine => L-Carnitine + tetracosapentaenoyl coenzyme A, n-3  (mitochondrion)
   Genes: 100766757

98. carnitine O-palmitoyltransferase, EC 2.3.1.21
   L-Carnitine + tetracosapentaenoyl coenzyme A, n-6 <=> CoA + tetracosapentaenoyl carnitine  (cytosol)
   Genes: (100767138) or (100770034) or (100762166)

99. carnitine transferase, EC 2.3.1.21
   CoA + tetracosapentaenoyl carnitine => L-Carnitine + tetracosapentaenoyl coenzyme A, n-6  (mitochondrion)
   Genes: 100766757

100. carnitine O-palmitoyltransferase, EC 2.3.1.21
   L-Carnitine + tetracosatetraenoyl coenzyme A <=> CoA + Tetracosatetraenoyl carnitine  (cytosol)
   Genes: (100767138) or (100770034) or (100762166)

101. carnitine transferase, EC 2.3.1.21
   CoA + Tetracosatetraenoyl carnitine => L-Carnitine + tetracosatetraenoyl coenzyme A  (mitochondrion)
   Genes: 100766757

102. carnitine O-palmitoyltransferase, EC 2.3.1.21
   L-Carnitine + Timnodonyl-CoA; cis-eicosa-5,8,11,14,17-pentaenoyl CoA <=> CoA + Timnodonyl carnitine; cis-Icosa-5,8,11,14,17-pentaenoyl carnitine  (cytosol)
   Genes: (100770034) or (100762166) or (100767138)

103. carnitine transferase, EC 2.3.1.21
   CoA + Timnodonyl carnitine; cis-Icosa-5,8,11,14,17-pentaenoyl carnitine => L-Carnitine + Timnodonyl-CoA; cis-eicosa-5,8,11,14,17-pentaenoyl CoA  (mitochondrion)
   Genes: 100766757

104. carnitine O-palmitoyltransferase, EC 2.3.1.21
   L-Carnitine + Tetradecanoyl-CoA (n-C14:0CoA) <=> CoA + tetradecanoyl carnitine  (cytosol)
   Genes: (100762166) or (100767138) or (100770034)

105. carnitine transferase, EC 2.3.1.21
   CoA + tetradecanoyl carnitine => L-Carnitine + Tetradecanoyl-CoA (n-C14:0CoA)  (mitochondrion)
   Genes: 100766757

Subsystem: CARNITINE METABOLISM